Toluene degradation in Niastella koreensis (strain DSM 17620 / KACC 11465 / GR20-10)
Subsystem of Path2Models BMID000000140932, a genome-scale metabolic model of Niastella koreensis (strain DSM 17620 / KACC 11465 / GR20-10). It holds 4 reactions and 5 genes.
The model assigns no subsystems; reactions are grouped by the KEGG pathway of their KEGG reaction, so a group may be only a fragment of its pathway. Arrows are two-way because the pipeline did not curate directions.

1. dienelactone hydrolase, EC 3.1.1.45
   H2O + 3-Chloro-2-methyldienelactone <=> H(+) + 3-chloro-2-methyl-maleylacetate  (intracellular)
   Genes: Niako_4652

2. dienelactone hydrolase, EC 3.1.1.-, 3.1.1.45
   H2O + 2-chloro-5-methyl-dienelactone <=> H(+) + 2-chloro-5-methyl-maleylacetate  (intracellular)
   Genes: Niako_4652

3. Aromatic alcohol:NAD+ oxidoreductase, EC 1.1.1.1, 1.1.1.245, 1.1.1.90
   H(+) + NADH(2-) + benzaldehyde <=> benzyl alcohol + NAD(+)  (intracellular)
   Genes: MetaCyc_GHC3_704_MONOMER

4. R05599, EC 4.2.1.-
   H2O + (E)-2-benzylidenesuccinyl-CoA(5-) <=> 2-carboxymethyl-3-hydroxyphenylpropionyl-CoA  (intracellular)
   Genes: MetaCyc_GHC3_5688_MONOMER or MetaCyc_GHC3_6142_MONOMER or MetaCyc_GHC3_6269_MONOMER

Genes: Niako_4652, MetaCyc_GHC3_704_MONOMER, MetaCyc_GHC3_5688_MONOMER, MetaCyc_GHC3_6142_MONOMER, MetaCyc_GHC3_6269_MONOMER